One subsystem of Path2Models BMID000000142197, a genome-scale metabolic model of Helicobacter pylori OK113: 2 reactions and 2 genes.
The model assigns no subsystems; reactions are grouped by the KEGG pathway of their KEGG reaction, so a group may be only a fragment of its pathway. Arrows are two-way because the pipeline did not curate directions.

1. ATP:D-glucose 6-phosphotransferase, EC 2.7.1.1, 2.7.1.2
   H(+) + beta-D-glucose 6-phosphate(2-) + ADP ⇌ ATP + D-glucopyranose  (intracellular)
   Genes: HPOK113_1063
   KEGG R00299

2. alpha-D-Glucose 1-phosphate 1,6-phosphomutase, EC 5.4.2.2, 5.4.2.5
   beta-D-glucose 6-phosphate(2-) ⇌ alpha-D-glucose 1-phosphate(2-)  (intracellular)
   Genes: HPOK113_1230
   KEGG R08639

Subsystem: Streptomycin biosynthesis